Pathway: Nucleotide metabolism - Leeuwenhoekiella palythoae
KEGG pathway lpal01232
Organism: Leeuwenhoekiella palythoae (Prokaryotes > Bacteria > Bacteroidota > Leeuwenhoekiella)
Derived from the reference map by orthology, which does not show that the pathway is active here.
Only part of this genome's gene assignments is listed here.
Class: Pathway map

[Deoxyribonucleotide biosynthesis, ADP/GDP/CDP/UDP => dATP/dGTP/dCTP/dUTP (module M00053, complete in this genome)]
(1) ADP => dADP. dADP + Thioredoxin disulfide + H2O <=> Thioredoxin + ADP (R02017, EC 1.17.4.1). Catalysed by ribonucleoside-diphosphate reductase alpha chain: LDL79_06045; ribonucleoside-diphosphate reductase beta chain: LDL79_06050.
(2) dADP <=> dATP. ATP + dADP <=> ADP + dATP (R01137, EC 2.7.4.6). Catalysed by nucleoside-diphosphate kinase: LDL79_15600.
(3) New starting compound: GDP => dGDP. dGDP + Thioredoxin disulfide + H2O <=> GDP + Thioredoxin (R02019, EC 1.17.4.1). Catalysed by ribonucleoside-diphosphate reductase alpha chain: LDL79_06045; ribonucleoside-diphosphate reductase beta chain: LDL79_06050.
(4) dGDP <=> dGTP. ATP + dGDP <=> ADP + dGTP (R01857, EC 2.7.4.6). Catalysed by nucleoside-diphosphate kinase: LDL79_15600.
(5) New starting compound: CDP => dCDP. dCDP + Thioredoxin disulfide + H2O <=> Thioredoxin + CDP (R02024, EC 1.17.4.1). Catalysed by ribonucleoside-diphosphate reductase alpha chain: LDL79_06045; ribonucleoside-diphosphate reductase beta chain: LDL79_06050.
(6) dCDP <=> dCTP. ATP + dCDP <=> ADP + dCTP (R02326, EC 2.7.4.6). Catalysed by nucleoside-diphosphate kinase: LDL79_15600.
(7) New starting compound: UDP <=> dUDP. dUDP + Thioredoxin disulfide + H2O <=> Thioredoxin + UDP (R02018, EC 1.17.4.1). Catalysed by ribonucleoside-diphosphate reductase alpha chain: LDL79_06045; ribonucleoside-diphosphate reductase beta chain: LDL79_06050.
(8) dUDP <=> dUTP. ATP + dUDP <=> ADP + dUTP (R02331, EC 2.7.4.6). Catalysed by nucleoside-diphosphate kinase: LDL79_15600.

[Guanine ribonucleotide biosynthesis, IMP => GDP,GTP (module M00050, complete in this genome)]
(1) IMP => Xanthosine 5'-phosphate. IMP + NAD+ + H2O <=> Xanthosine 5'-phosphate + NADH + H+ (R01130, EC 1.1.1.205). Catalysed by IMP dehydrogenase: guaB (LDL79_14850).
(2) Xanthosine 5'-phosphate => GMP. ATP + Xanthosine 5'-phosphate + Ammonia <=> AMP + Diphosphate + GMP (R01230, EC 6.3.5.2). Catalysed by GMP synthase (glutamine-hydrolysing): guaA (LDL79_14895). Alternatively: ATP + Xanthosine 5'-phosphate + L-Glutamine + H2O <=> AMP + Diphosphate + GMP + L-Glutamate (R01231, EC 6.3.5.2). Catalysed by GMP synthase (glutamine-hydrolysing): guaA.
(3) GMP <=> GDP. ATP + GMP <=> ADP + GDP (R00332, EC 2.7.4.8). Catalysed by guanylate kinase: gmk (LDL79_07715).
(4) GDP <=> GTP. ATP + GDP <=> ADP + GTP (R00330, EC 2.7.4.6). Catalysed by nucleoside-diphosphate kinase: LDL79_15600.

[Pyrimidine ribonucleotide biosynthesis, UMP => UDP/UTP,CDP/CTP (module M00052, complete in this genome)]
(1) UMP <=> UDP. ATP + UMP <=> ADP + UDP (R00158, EC 2.7.4.22). Catalysed by uridylate kinase: pyrH (LDL79_05545).
(2) UDP <=> UTP. ATP + UDP <=> ADP + UTP (R00156, EC 2.7.4.6). Catalysed by nucleoside-diphosphate kinase: LDL79_15600.
(3) UTP => CTP. ATP + UTP + Ammonia <=> ADP + Orthophosphate + CTP (R00571, EC 6.3.4.2). Catalysed by CTP synthase: LDL79_03460. Alternatively: ATP + UTP + L-Glutamine + H2O <=> ADP + Orthophosphate + CTP + L-Glutamate (R00573, EC 6.3.4.2). Catalysed by CTP synthase: LDL79_03460.
(4) CTP <=> CDP. ATP + CDP <=> ADP + CTP (R00570, EC 2.7.4.6). Catalysed by nucleoside-diphosphate kinase: LDL79_15600.

[Adenine ribonucleotide biosynthesis, IMP => ADP,ATP (module M00049, complete in this genome)]
(1) IMP => N6-(1,2-Dicarboxyethyl)-AMP. GTP + IMP + L-Aspartate <=> GDP + Orthophosphate + N6-(1,2-Dicarboxyethyl)-AMP (R01135, EC 6.3.4.4). Catalysed by adenylosuccinate synthase: LDL79_14775.
(2) N6-(1,2-Dicarboxyethyl)-AMP => AMP. N6-(1,2-Dicarboxyethyl)-AMP <=> Fumarate + AMP (R01083, EC 4.3.2.2). Catalysed by adenylosuccinate lyase: purB (LDL79_00500).
(3) AMP <=> ADP. ATP + AMP <=> 2 ADP (R00127, EC 2.7.4.3). Catalysed by adenylate kinase: LDL79_11220.
(4) ADP <=> ATP. ATP + NDP <=> ADP + Nucleoside triphosphate (R00331, EC 2.7.4.6). Catalysed by nucleoside-diphosphate kinase: LDL79_15600.

[Guanine ribonucleotide degradation, GMP => Urate (module M00959, complete in this genome)]
(1) GMP => Guanosine. GMP + H2O <=> Guanosine + Orthophosphate (R01227, EC 3.1.3.5). Catalysed by 5'-nucleotidase: LDL79_17135; 5'-nucleotidase: LDL79_04980; 5'/3'-nucleotidase: surE (LDL79_10715).
(2) Guanosine <=> Guanine. Guanosine + Orthophosphate <=> Guanine + alpha-D-Ribose 1-phosphate (R02147, EC 2.4.2.1). Catalysed by purine-nucleoside phosphorylase: LDL79_05005.
(3) Guanine => Xanthine. Guanine + H2O <=> Xanthine + Ammonia (R01676, EC 3.5.4.3). Catalysed by guanine deaminase: LDL79_15980, LDL79_16010.
(4) Xanthine => Urate. Xanthine + NAD+ + H2O <=> Urate + NADH + H+ (R02103, EC 1.17.1.4). Catalysed by xanthine dehydrogenase YagR molybdenum-binding subunit: LDL79_02055, LDL79_16935; xanthine dehydrogenase YagS FAD-binding subunit: LDL79_02050, LDL79_16940; xanthine dehydrogenase YagT iron-sulfur-binding subunit: LDL79_02045, LDL79_16945.

[Pyrimidine deoxyribonucleotide biosynthesis, UDP => dTTP (module M00938, partly present)]
(1) UDP <=> dUDP. Reaction R02018 (LDL79_06045, LDL79_06050), as in step 7 of module M00053.
(2) dUDP <=> dUTP. Reaction R02331 (LDL79_15600), as in step 8 of module M00053.
(3) dUTP => dUMP. dUTP + H2O <=> dUMP + Diphosphate (R02100, EC 3.6.1.23). Catalysed by dUTP diphosphatase: dut (LDL79_06895).
(4) dUMP => dTMP. dUMP + 5,10-Methylenetetrahydrofolate <=> Dihydrofolate + dTMP (R02101, EC 2.1.1.45). Catalysed by thymidylate synthase: LDL79_09245.
(5) dTMP => dTDP. Reaction R02094.
(6) dTDP <=> dTTP. ATP + dTDP <=> ADP + dTTP (R02093, EC 2.7.4.6). Catalysed by nucleoside-diphosphate kinase: LDL79_15600.

[Adenine ribonucleotide degradation, AMP => Urate (module M00958, partly present)]
(1) AMP => IMP. Reaction R00181.
(2) IMP => Inosine. IMP + H2O <=> Inosine + Orthophosphate (R01126, EC 3.1.3.5). Catalysed by 5'-nucleotidase: LDL79_17135; 5'-nucleotidase: LDL79_04980; 5'/3'-nucleotidase: surE.
(3) From the substrate of step 1: AMP => Adenosine. AMP + H2O <=> Adenosine + Orthophosphate (R00183, EC 3.1.3.5). Catalysed by 5'-nucleotidase: LDL79_17135; 5'-nucleotidase: LDL79_04980; 5'/3'-nucleotidase: surE.
(4) Adenosine => Inosine. Reaction R01560.
(5) Inosine <=> Hypoxanthine. Inosine + Orthophosphate <=> Hypoxanthine + alpha-D-Ribose 1-phosphate (R01863, EC 2.4.2.1). Catalysed by purine-nucleoside phosphorylase: LDL79_05005.
(6) Hypoxanthine => Xanthine. Hypoxanthine + NAD+ + H2O <=> Xanthine + NADH + H+ (R01768, EC 1.17.1.4). Catalysed by xanthine dehydrogenase YagR molybdenum-binding subunit: LDL79_02055, LDL79_16935; xanthine dehydrogenase YagS FAD-binding subunit: LDL79_02050, LDL79_16940; xanthine dehydrogenase YagT iron-sulfur-binding subunit: LDL79_02045, LDL79_16945.
(7) Xanthine => Urate. Reaction R02103 (LDL79_02055, LDL79_16935, LDL79_02050, LDL79_16940, LDL79_02045, LDL79_16945), as in step 4 of module M00959.

[Further reactions]
* Adenine <=> AMP. AMP + Diphosphate <=> Adenine + 5-Phospho-alpha-D-ribose 1-diphosphate (R00190, EC 2.4.2.7). Catalysed by adenine phosphoribosyltransferase: LDL79_11785.
* dGTP => Deoxyguanosine. dGTP + H2O <=> Deoxyguanosine + Triphosphate (R01856, EC 3.1.5.1). Catalysed by dGTPase: LDL79_05665.
* dGMP => Deoxyguanosine. dGMP + H2O <=> Deoxyguanosine + Orthophosphate (R01968, EC 3.1.3.5). Catalysed by 5'-nucleotidase: LDL79_17135; 5'-nucleotidase: LDL79_04980; 5'/3'-nucleotidase: surE.
* Deoxyguanosine <=> Guanine. Deoxyguanosine + Orthophosphate <=> Guanine + 2-Deoxy-D-ribose 1-phosphate (R01969, EC 2.4.2.1). Catalysed by purine-nucleoside phosphorylase: LDL79_05005.
* dGMP <=> dGDP. ATP + dGMP <=> ADP + dGDP (R02090, EC 2.7.4.8). Catalysed by guanylate kinase: gmk.
* Uracil => UMP. UMP + Diphosphate <=> Uracil + 5-Phospho-alpha-D-ribose 1-diphosphate (R00966, EC 2.4.2.9). Catalysed by pyrimidine operon attenuation protein / uracil phosphoribosyltransferase: LDL79_12435, pyrR (LDL79_14630).
* UMP => Uridine. UMP + H2O <=> Uridine + Orthophosphate (R00963, EC 3.1.3.5). Catalysed by 5'-nucleotidase: LDL79_17135; 5'-nucleotidase: LDL79_04980; 5'/3'-nucleotidase: surE.
* Uridine => UMP. ATP + Uridine <=> ADP + UMP (R00964, EC 2.7.1.48). Catalysed by uridine kinase: udk (LDL79_16725).
* Uridine => UMP. GTP + Uridine <=> GDP + UMP (R00968, EC 2.7.1.48). Catalysed by uridine kinase: udk.
* Uridine <=> Uracil. Uridine + Orthophosphate <=> Uracil + alpha-D-Ribose 1-phosphate (R01876, EC 2.4.2.3). Catalysed by uridine phosphorylase: LDL79_01645.
* CMP => Cytidine. CMP + H2O <=> Cytidine + Orthophosphate (R00511, EC 3.1.3.5). Catalysed by 5'-nucleotidase: LDL79_17135; 5'-nucleotidase: LDL79_04980; 5'/3'-nucleotidase: surE.
* Cytidine => CMP. ATP + Cytidine <=> ADP + CMP (R00513, EC 2.7.1.48). Catalysed by uridine kinase: udk.
* CMP <=> CDP. ATP + CMP <=> ADP + CDP (R00512, EC 2.7.4.25). Catalysed by CMP/dCMP kinase: cmk (LDL79_00710).
* Cytidine => CMP. GTP + Cytidine <=> GDP + CMP (R00517, EC 2.7.1.48). Catalysed by uridine kinase: udk.
* Cytidine => Uridine. Cytidine + H2O <=> Uridine + Ammonia (R01878, EC 3.5.4.5). Catalysed by cytidine deaminase: cdd (LDL79_11110).
* dCMP => dUMP. dCMP + H2O <=> dUMP + Ammonia (R01663, EC 3.5.4.12). Catalysed by dCMP deaminase: LDL79_05770.
* dUMP => Deoxyuridine. dUMP + H2O <=> Deoxyuridine + Orthophosphate (R02102, EC 3.1.3.5). Catalysed by 5'-nucleotidase: LDL79_17135; 5'-nucleotidase: LDL79_04980; 5'/3'-nucleotidase: surE.
* Deoxyuridine => dUMP. ATP + Deoxyuridine <=> ADP + dUMP (R02099, EC 2.7.1.21). Catalysed by thymidine kinase: LDL79_07350.
* dCMP => Deoxycytidine. dCMP + H2O <=> Deoxycytidine + Orthophosphate (R01664, EC 3.1.3.5). Catalysed by 5'-nucleotidase: LDL79_17135; 5'-nucleotidase: LDL79_04980; 5'/3'-nucleotidase: surE.
* Deoxycytidine => dCMP. ATP + Deoxycytidine <=> ADP + dCMP (R01666, EC 2.7.1.74). Catalysed by deoxyadenosine/deoxycytidine kinase: LDL79_09315.
* dCMP <=> dCDP. ATP + dCMP <=> ADP + dCDP (R01665, EC 2.7.4.25). Catalysed by CMP/dCMP kinase: cmk.
* Deoxycytidine => Deoxyuridine. Deoxycytidine + H2O <=> Deoxyuridine + Ammonia (R02485, EC 3.5.4.5). Catalysed by cytidine deaminase: cdd.
* dTMP => Thymidine. dTMP + H2O <=> Thymidine + Orthophosphate (R01569, EC 3.1.3.5). Catalysed by 5'-nucleotidase: LDL79_17135; 5'-nucleotidase: LDL79_04980; 5'/3'-nucleotidase: surE.
* Thymidine => dTMP. ATP + Thymidine <=> ADP + dTMP (R01567, EC 2.7.1.21). Catalysed by thymidine kinase: LDL79_07350.
* dTTP => dTMP. dTTP + H2O <=> dTMP + Diphosphate (R11323, EC 3.6.1.-). Catalysed by nucleoside triphosphate pyrophosphatase: LDL79_01320.
* Adenosine <=> Adenine. Adenosine + Orthophosphate <=> Adenine + alpha-D-Ribose 1-phosphate (R01561, EC 2.4.2.1). Catalysed by purine-nucleoside phosphorylase: LDL79_05005.
* Xanthosine 5'-phosphate => Xanthosine. Xanthosine 5'-phosphate + H2O <=> Xanthosine + Orthophosphate (R02719, EC 3.1.3.5). Catalysed by 5'-nucleotidase: LDL79_17135; 5'-nucleotidase: LDL79_04980; 5'/3'-nucleotidase: surE.
* Xanthosine <=> Xanthine. Xanthosine + Orthophosphate <=> Xanthine + alpha-D-Ribose 1-phosphate (R02297, EC 2.4.2.1). Catalysed by purine-nucleoside phosphorylase: LDL79_05005.
* UTP => UMP. UTP + H2O <=> UMP + Diphosphate (R00662, EC 3.6.1.-). Catalysed by nucleoside triphosphate pyrophosphatase: LDL79_01320.
* CTP => CMP. CTP + H2O <=> CMP + Diphosphate (R00515, EC 3.6.1.-). Catalysed by nucleoside triphosphate pyrophosphatase: LDL79_01320.
* XTP => Xanthosine 5'-phosphate. XTP + H2O <=> Xanthosine 5'-phosphate + Diphosphate (R02720, EC 3.6.1.66). Catalysed by XTP/dITP diphosphohydrolase: LDL79_00455.
* dIDP <=> dITP. ATP + dIDP <=> ADP + dITP (R03530, EC 2.7.4.6). Catalysed by nucleoside-diphosphate kinase: LDL79_15600.
* dITP => 2'-Deoxyinosine 5'-phosphate. dITP + H2O <=> 2'-Deoxyinosine 5'-phosphate + Diphosphate (R03531, EC 3.6.1.66). Catalysed by XTP/dITP diphosphohydrolase: LDL79_00455.
* 2'-Deoxyinosine 5'-phosphate => Deoxyinosine. 2'-Deoxyinosine 5'-phosphate + H2O <=> Deoxyinosine + Orthophosphate (R12958, EC 3.1.3.5). Catalysed by 5'-nucleotidase: LDL79_17135; 5'-nucleotidase: LDL79_04980; 5'/3'-nucleotidase: surE.
* Deoxyinosine <=> Hypoxanthine. Deoxyinosine + Orthophosphate <=> Hypoxanthine + 2-Deoxy-D-ribose 1-phosphate (R02748, EC 2.4.2.1). Catalysed by purine-nucleoside phosphorylase: LDL79_05005.
* IDP <=> ITP. ATP + IDP <=> ADP + ITP (R00722, EC 2.7.4.6). Catalysed by nucleoside-diphosphate kinase: LDL79_15600.
* dAMP <=> dADP. ATP + dAMP <=> ADP + dADP (R01547, EC 2.7.4.3). Catalysed by adenylate kinase: LDL79_11220.
* dAMP => Deoxyadenosine. dAMP + H2O <=> Deoxyadenosine + Orthophosphate (R02088, EC 3.1.3.5). Catalysed by 5'-nucleotidase: LDL79_17135; 5'-nucleotidase: LDL79_04980; 5'/3'-nucleotidase: surE.
* Deoxyadenosine => dAMP. ATP + Deoxyadenosine <=> ADP + dAMP (R02089, EC 2.7.1.76). Catalysed by deoxyadenosine/deoxycytidine kinase: LDL79_09315.
* Deoxyadenosine <=> Adenine. Deoxyadenosine + Orthophosphate <=> Adenine + 2-Deoxy-D-ribose 1-phosphate (R02557, EC 2.4.2.1). Catalysed by purine-nucleoside phosphorylase: LDL79_05005.

[Modules complete in this genome]
* Adenine ribonucleotide biosynthesis, IMP => ADP,ATP (M00049)
* Guanine ribonucleotide biosynthesis, IMP => GDP,GTP (M00050)
* Pyrimidine ribonucleotide biosynthesis, UMP => UDP/UTP,CDP/CTP (M00052)
* Deoxyribonucleotide biosynthesis, ADP/GDP/CDP/UDP => dATP/dGTP/dCTP/dUTP (M00053)
* Guanine ribonucleotide degradation, GMP => Urate (M00959)
